One subsystem of 5C01 (sirno/niche_expansion_data), a genome-scale metabolic model of an organism or community that the file does not name: 10 reactions and 3 genes.
The model file names no subsystems; reactions are grouped by the subsystem or pathway that their identifiers have in BiGG, VMH, KEGG or MetaCyc, so a group may be only a fragment of its pathway.

- 3 H+ + (S)-Methylmalonyl-CoA + 2 NADPH + Arachidic acid => CO2 + CoA + H2O + 2 NADP+ + Methyl behenic acid in the cytosol. FASm220, encoded by SEED_fig_1060_9_peg_1011.
- 3 H+ + (S)-Methylmalonyl-CoA + 2 NADPH + Methyl behenic acid => CO2 + CoA + H2O + 2 NADP+ + Dimethyl lignoceric acid in the cytosol. FASm240, encoded by SEED_fig_1060_9_peg_1011.
- 3 H+ + (S)-Methylmalonyl-CoA + 2 NADPH + Dimethyl lignoceric acid => CO2 + CoA + H2O + 2 NADP+ + Tri-methyl hexacosanoate in the cytosol. FASm260, encoded by SEED_fig_1060_9_peg_1011.
- 3 H+ + (S)-Methylmalonyl-CoA + 2 NADPH + Tri-methyl hexacosanoate => CO2 + CoA + H2O + 2 NADP+ + Tetra-methyl octacosanoate in the cytosol. FASm280, encoded by SEED_fig_1060_9_peg_1011.
- 2 H+ + 2 Tetra-methyl octacosanoate + Phthiocerol A => 2 H2O + Phthiocerol dimycocerosate A (Mtb) in the cytosol. PDIMAS, no gene assigned.
- 5 L Glutamyl L alanine => L-Alanine + 5-Oxoproline in the cytosol. GGLUCT2, no gene assigned.
- 14 H+ + 2 Malonyl-CoA + 2 (S)-Methylmalonyl-CoA + 10 NADPH + Eicosanoyl-ACP (n-C20:0) => 2 CO2 + 4 CoA + 5 H2O + 10 NADP+ + Phthiocerol precursor bound ACP in the cytosol. PREPTHS, encoded by SEED_fig_1060_9_peg_1615 and SEED_fig_1060_9_peg_3242.
- H2O + Phthiocerol precursor bound ACP => Acyl carrier protein + H+ + Phthiocerol precursor in the cytosol. PREPHACPH, no gene assigned.
- H+ + Phthiocerol precursor => CO2 + Phthiodolone in the cytosol. PHTHDLS, no gene assigned.
- S-Adenosyl-L-methionine + NADPH + Phthiodolone => S-Adenosyl-L-homocysteine + NADP+ + Phthiocerol A in the cytosol. PHTHS, no gene assigned.

Genes: SEED_fig_1060_9_peg_1011, SEED_fig_1060_9_peg_1615, SEED_fig_1060_9_peg_3242

Subsystem: Membrane Metabolism